Gut microbiome atlas model msp_0854: Pantothenate and CoA biosynthesis
Organism: [Clostridium] sp. CAG:349 (metagenomic species pangenome msp_0854)
10 reactions.
The model file names no subsystems; reactions are grouped by the subsystem or pathway that their identifiers have in BiGG, VMH, KEGG or MetaCyc, so a group may be only a fragment of its pathway.

reaction | equation | compartment | EC | gene rule | PMID
rxn00003: 2-Acetolactate pyruvate-lyase (carboxylating) | 2 Pyruvate + H+ -> CO2 + ALCTT | cytosol | 2.2.1.6, 4.1.3.18 | - | -
rxn01790: (R)-Pantoate:NADP+ 2-oxidoreductase | NADPH + H+ + 2-Dehydropantoate -> NADP + Pantoate | cytosol | 1.1.1.169 | - | -
rxn02128: ATP:pantothenate 4'-phosphotransferase | ATP + Pantetheine -> ADP + Phosphopantetheine | cytosol | 2.7.1.33, 2.7.1.34 | - | -
rxn02175: ATP:pantetheine-4'-phosphate adenylyltransferase | ATP + Phosphopantetheine <-> PPi + Dephospho-CoA | cytosol | 2.7.7.3 | - | -
rxn00100: ATP:dephospho-CoA 3'-phosphotransferase | ATP + Dephospho-CoA -> ADP + CoA | cytosol | 2.7.1.24 | - | -
rxn03047: ATP:pantothenate 4'-phosphotransferase | ATP + N-Pantothenoylcysteine <-> ADP + (R)-4'-Phosphopantothenoyl-L-cysteine | cytosol | 2.7.1.33 | - | -
rxn02341: N-[(R)-4'-Phosphopantothenoyl]-L-cysteine carboxy-lyase | H+ + (R)-4'-Phosphopantothenoyl-L-cysteine -> CO2 + Phosphopantetheine | cytosol | 4.1.1.36 | - | -
rxn06023: CoA:apo-[acyl-carrier-protein] pantetheinephosphotransferase | CoA + apo-ACP -> Adenosine 3-5-bisphosphate + ACP | cytosol | 2.7.8.7 | - | -
rxn12510: ATP:pantothenate 4'-phosphotransferase | ATP + PAN -> ADP + 4-phosphopantothenate | cytosol | 2.7.1.33 | - | -
rxn09177: phosphopantothenate-cysteine ligase | CTP + L-Cysteine + 4-phosphopantothenate -> PPi + CMP + (R)-4'-Phosphopantothenoyl-L-cysteine | cytosol | 6.3.2.5 | - | -